One subsystem of 39777.9 (emmamglass/PATHGENN), a genome-scale metabolic model of Veillonella atypica: 25 reactions and 23 genes.
The model file names no subsystems; reactions are grouped by the subsystem or pathway that their identifiers have in BiGG, VMH, KEGG or MetaCyc, so a group may be only a fragment of its pathway.
The model names genes by KEGG entries, such as vat:B7L28_07225. These are probably homologs, not this organism's own genes.

1. HPROa, EC 1.5.1.2
   trans-4-Hydroxy-L-proline + NAD <-> 3-Hydroxy-L-1-pyrroline-5-carboxylate + NADH + 2 H+  (cytosol)
   Genes: vat:B7L28_07225 or fpla:A4U99_07255

2. L-hydroxyproline dehydrogenase (NADP), EC 1.5.1.2
   NADP + trans-4-Hydroxy-L-proline <-> NADPH + 2 H+ + 3-Hydroxy-L-1-pyrroline-5-carboxylate  (cytosol)
   Genes: vat:B7L28_07225 or fpla:A4U99_07255

3. Carbamoyl-phosphate:L-ornithine carbamoyltransferase, EC 2.1.3.3
   Ornithine + Carbamoylphosphate -> Citrulline + Phosphate + H+  (cytosol)
   Genes: vat:B7L28_06610 or stq:Spith_0607

4. 4-Guanidinobutanamide amidohydrolase, EC 3.5.1.4
   4-Guanidinobutanamide + H2O -> 4-Guanidinobutanoate + NH3  (cytosol)
   Genes: paee:R70331_07235 or lagg:B0E33_10030

5. Ornithine Decarboxylase, EC 4.1.1.17
   Ornithine + H+ -> CO2 + Putrescine  (cytosol)
   Genes: vat:B7L28_02650

6. ARGDC, EC 4.1.1.19
   L-Arginine + H+ <-> Agmatine + CO2  (cytosol)
   Genes: vat:B7L28_02935

7. Urea:carbon-dioxide ligase (ADP-forming), EC 6.3.4.6
   Urea + ATP + H2CO3 <-> ADP + Phosphate + H+ + Allophanate  (cytosol)
   Genes: htq:FRZ44_06530

8. Urea-1-carboxylate amidohydrolase, EC 3.5.1.54
   Allophanate + H2O + 3 H+ -> 2 CO2 + 2 NH3  (cytosol)
   Genes: rsp:RSP_3449

9. Atp:L-Arginine Nomega-Phosphotransferase, EC 2.7.3.3
   ATP + L-Arginine <-> Phosphoarginine + ADP + H+  (cytosol)
   Genes: mya:MORIYA_0266

10. L-Ornithine Ammonia-Lyase (Cyclizing; L-Proline-Forming), EC 4.3.1.12
   Ornithine -> L-Proline + NH3  (cytosol)
   Genes: car:cauri_1343

11. 1-pyrroline-5-carboxylate reductase, EC 1.5.1.2
   NADP + L-Proline <-> NADPH + 1-Pyrroline-5-carboxylate + 2 H+  (cytosol)
   Genes: vat:B7L28_07225 or fpla:A4U99_07255

12. 1-pyrroline-5-carboxylate reductase, EC 1.5.1.2
   NAD + L-Proline <-> NADH + 2 H+ + 1-Pyrroline-5-carboxylate  (cytosol)
   Genes: vat:B7L28_07225 or fpla:A4U99_07255

13. N4-Acetylaminobutanal:NAD+ oxidoreductase, EC 1.2.1.3
   N4-Acetylaminobutanal + H2O + NAD <-> 4-Acetamidobutanoate + NADH + 2 H+  (cytosol)
   Genes: vat:B7L28_07005

14. 4-Aminobutyraldehyde:NAD+ oxidoreductase, EC 1.2.1.3
   4-Aminobutanal + H2O + NADP <-> GABA + NADPH + 2 H+  (cytosol)
   Genes: vat:B7L28_07005

15. 1-pyrroline dehydrogenase, EC 1.2.1.-, 1.2.1.19, 1.2.1.3
   H2O + NAD + 4-Aminobutanal <-> NADH + 2 H+ + GABA  (cytosol)
   Genes: vat:B7L28_07005

16. rxn05124, EC 1.4.3.-, 1.4.3.M3
   gamma-L-Glutamylputrescine + H2O + O2 -> gamma-glutamyl-gamma-butyraldehyde + NH3 + H2O2  (cytosol)
   Genes: bac:BamMC406_5161

17. L-erythro-4-Hydroxyglutamate:2-oxoglutarate aminotransferase, EC 2.6.1.1, 2.6.1.23
   (2S,4R)-2-amino-4-hydroxypentanedioate + 2-Oxoglutarate <-> (2R)-2-hydroxy-4-oxopentanedioate + L-Glutamate  (cytosol)
   Genes: vat:B7L28_00630

18. ATP-L-glutamate 5-phosphotransferase, EC 2.7.2.11
   ATP + L-Glutamate <-> ADP + L-Glutamyl 5-phosphate  (cytosol)
   Genes: vat:B7L28_03910

19. Glutamate-5-Semialdehyde Dehydrogenase, Glyoxysome, EC 1.2.1.41
   L-Glutamyl 5-phosphate + NADPH + H+ -> L-Glutamate5-semialdehyde + NADP + Phosphate  (cytosol)
   Genes: vat:B7L28_03915

20. 2-N-acetyl-L-ornithine:2-oxoglutarate 5-aminotransferase, EC 2.6.1.11
   N-Acetylornithine + 2-Oxoglutarate <-> L-Glutamate + 2-Acetamido-5-oxopentanoate  (cytosol)
   Genes: vat:B7L28_06595

21. N-Acetyl-G-Glutamyl-Phosphate Reductase, Irreversible, Mitochondrial, EC 1.2.1.38
   n-acetylglutamyl-phosphate + NADPH + H+ <-> 2-Acetamido-5-oxopentanoate + NADP + Phosphate  (cytosol)
   Genes: vat:B7L28_06605

22. D-Aspartate:2-oxoglutarate aminotransferase, EC 2.6.1.21
   D-Aspartate + 4-Hydroxy-2-oxoglutarate <-> 4-Hydroxy-L-glutamate + Oxaloacetate  (cytosol)
   Genes: vat:B7L28_02230

23. ACETYLGLUTKIN-RXN, EC 2.7.2.8
   N-Acetyl-L-glutamate + ATP <-> ADP + n-acetylglutamyl-phosphate  (cytosol)
   Genes: vat:B7L28_06600

24. Creatinine iminohydrolase, EC 3.5.4.1, 3.5.4.21
   Creatinine + H2O + H+ <-> N-Methylhydantoin + NH3  (cytosol)
   Genes: loki:Lokiarch_40350

25. N-Methylimidazolidine-2,4-dione amidohydrolase (ATP-hydrolysing), EC 3.5.2.14
   2 H2O + ATP + N-Methylhydantoin -> ADP + Phosphate + 2 H+ + N-Carbamoylsarcosine  (cytosol)
   Genes: mls:MSLAZ_1102

Subsystem: Arginine and proline metabolism